# Peroxisome - Streptomyces sp. 4F
KEGG pathway strf04146
Organism: Streptomyces sp. 4F (Prokaryotes > Bacteria > Actinomycetota > Streptomyces)
Projected from a reference pathway through KEGG orthologs, so not all of it need apply to this organism.
Class: Cellular Processes > Transport and catabolism

[Genes]
- ASR50_01235: carnitine dehydratase [K01796; EC 5.1.99.4]
- ASR50_30320: carnitine dehydratase [K01796; EC 5.1.99.4]
- ASR50_31085: carnitine dehydratase [K01796; EC 5.1.99.4]
- ASR50_34210: carnitine dehydratase [K01796; EC 5.1.99.4]
- ASR50_04225: long-chain fatty acid--CoA ligase [K01897; EC 6.2.1.3]
- ASR50_10410: long-chain fatty acid--CoA ligase [K01897; EC 6.2.1.3]
- ASR50_12355: AMP-dependent synthetase [K01897; EC 6.2.1.3]
- ASR50_20680: long-chain fatty acid--CoA ligase [K01897; EC 6.2.1.3]
- ASR50_27600: hypothetical protein [K01897; EC 6.2.1.3]
- ASR50_29385: long-chain fatty acid--CoA ligase [K01897; EC 6.2.1.3]
- ASR50_33340: long-chain fatty acid--CoA ligase [K01897; EC 6.2.1.3]
- ASR50_23580: NADH pyrophosphatase [K03426; EC 3.6.1.22]
- ASR50_03675: alkyldihydroxyacetonephosphate synthase [K00803; EC 2.5.1.26]
- ASR50_30365: amino acid oxidase [K00273; EC 1.4.3.3]
- ASR50_30900: isocitrate dehydrogenase [K00031; EC 1.1.1.42]
- ASR50_13505: hydroxymethylglutaryl-CoA lyase [K01640; EC 4.1.3.4]
- ASR50_04070: catalase [K03781; EC 1.11.1.6]
- ASR50_23695: catalase [K03781; EC 1.11.1.6]
- ASR50_33155: catalase [K03781; EC 1.11.1.6]
- ASR50_31490: superoxide dismutase [K04564; EC 1.15.1.1]
- ASR50_31660: superoxide dismutase [K04564; EC 1.15.1.1]
